Ubiquinone and other terpenoid-quinone biosynthesis in Ligilactobacillus salivarius
Subsystem of Ligilactobacillus_salivarius_MAG_02_testmultiplegenomes (TheMEMOLab/SalmonMicrobialGenomeAtlas_SMGA), a genome-scale metabolic model of Ligilactobacillus salivarius. It holds 11 reactions and 7 genes.
The model file names no subsystems; reactions are grouped by the subsystem or pathway that their identifiers have in BiGG, VMH, KEGG or MetaCyc, so a group may be only a fragment of its pathway.

1. L tyrosine 2 oxoglutarate aminotransferase (R_rxn00527), EC 2.6.1.1, 2.6.1.5, 2.6.1.57
   2-Oxoglutarate + L-Tyrosine ⇌ L-Glutamate + 3-(4-Hydroxyphenyl)pyruvate  (cytosol)
   Genes: (Ligilactobacillus_salivarius_MAG_02__testmultiplegenomes.RAST.CDS.854 or Ligilactobacillus_salivarius_MAG_02__testmultiplegenomes.RAST.CDS.982 or Ligilactobacillus_salivarius_MAG_02__testmultiplegenomes.RAST.CDS.1246) or Ligilactobacillus_salivarius_MAG_02__testmultiplegenomes.RAST.CDS.1498

2. chorismate hydroxymutase (R_rxn01258), EC 5.4.4.2, 5.4.99.6
   Chorismate → Isochorismate  (cytosol)
   Genes: unknown gene

3. 1R 6R 6 hydroxy 2 succinylcyclohexa 2 4 diene 1 carboxylate hydrolyase 2 succinylbenzoate forming (R_rxn02832), EC 4.2.1.113
   2-Succinyl-6-hydroxy-2,4-cyclohexadiene-1-carboxylate → H2O + O-Succinylbenzoate  (cytosol)
   Genes: unknown gene

4. O Succinylbenzoate CoA ligase AMP forming (R_rxn02831), EC 6.2.1.26
   ATP + CoA + O-Succinylbenzoate → H+ + Diphosphate + AMP + O-Succinylbenzoyl-CoA  (cytosol)
   Genes: Ligilactobacillus_salivarius_MAG_02__testmultiplegenomes.RAST.CDS.1459

5. 4 2 carboxyphenyl 4 oxobutanoyl CoA dehydratase cyclizing (R_rxn05024), EC 4.1.3.36
   H+ + O-Succinylbenzoyl-CoA → H2O + dhnacoa  (cytosol)
   Genes: Ligilactobacillus_salivarius_MAG_02__testmultiplegenomes.RAST.CDS.1460

6. S adenosyl L methionine 3 all trans octaprenylbenzene 1 2 diol 2 O methyltransferase (R_rxn03395), EC 2.1.1.222
   S-Adenosyl-L-methionine + 2-Octaprenyl-6-hydroxyphenol → H+ + S-Adenosyl-L-homocysteine + 2-Octaprenyl-6-methoxyphenol  (cytosol)
   Genes: unknown gene

7. R_rxn03397, EC 2.1.1.201
   S-Adenosyl-L-methionine + 2-Octaprenyl-6-methoxy-1,4-benzoquinone → H+ + S-Adenosyl-L-homocysteine + 2-Octaprenyl-3-methyl-6-methoxy-1,4-benzoquinone  (cytosol)
   Genes: Ligilactobacillus_salivarius_MAG_02__testmultiplegenomes.RAST.CDS.2017

8. 2 Octaprenyl 3 methyl 6 methoxy 1 4 benzoquinone NADPH2 oxygen oxidoreductase (R_rxn04139), EC 1.14.13.-
   H+ + NADPH + O2 + 2-Octaprenyl-3-methyl-6-methoxy-1,4-benzoquinone → H2O + NADP+ + ocmhmxbq  (cytosol)
   Genes: unknown gene

9. R05614 (R_rxn11946), EC 2.1.1.64
   S-Adenosyl-L-methionine + ocmhmxbq → H+ + S-Adenosyl-L-homocysteine + Ubiquinone-8  (cytosol)
   Genes: unknown gene

10. all trans octaprenyl diphosphate 4 hydroxybenzoate 3 octaprenyltransferase (R_rxn03893), EC 2.5.1.-, 2.5.1.39
   4-Hydroxybenzoate + All-trans-Octaprenyl diphosphate → H+ + Diphosphate + 3-Octaprenyl-4-hydroxybenzoate  (cytosol)
   Genes: unknown gene

11. 3 octaprenyl 4 hydroxybenzoate carboxy lyase (R_rxn03393), EC 4.1.1.-
   H+ + 3-Octaprenyl-4-hydroxybenzoate → CO2 + 2-Octaprenylphenol  (cytosol)
   Genes: unknown gene

Genes: Ligilactobacillus_salivarius_MAG_02__testmultiplegenomes.RAST.CDS.854, Ligilactobacillus_salivarius_MAG_02__testmultiplegenomes.RAST.CDS.982, Ligilactobacillus_salivarius_MAG_02__testmultiplegenomes.RAST.CDS.1246, Ligilactobacillus_salivarius_MAG_02__testmultiplegenomes.RAST.CDS.1498, Ligilactobacillus_salivarius_MAG_02__testmultiplegenomes.RAST.CDS.1459, Ligilactobacillus_salivarius_MAG_02__testmultiplegenomes.RAST.CDS.2017, Ligilactobacillus_salivarius_MAG_02__testmultiplegenomes.RAST.CDS.1460